One subsystem of iCN718 strain model 470.2675, a genome-scale metabolic model of Acinetobacter baumannii strain 470.2675: 11 reactions and 11 genes.

1. Cystathionine b-lyase, EC 4.4.1.8
   L-Cystathionine + H2O => L-Homocysteine + Ammonium + Pyruvate  (cytosol)
   Genes: ABAYE0405

2. Methionine synthase, EC 2.1.1.13
   5-Methyltetrahydrofolate + L-Homocysteine <=> H+ + L-Methionine + 5,6,7,8-Tetrahydrofolate  (cytosol)
   Genes: ABAYE2822

3. Methionyl-tRNA synthetase, EC 6.1.1.10
   ATP C10H12N5O13P3 + L-Methionine + TRNA(Met) => AMP C10H12N5O7P + L-Methionyl-tRNA (Met) + Diphosphate  (cytosol)
   Genes: metG [ABAYE3031]

4. Methionyl-tRNA formyltransferase, EC 2.1.2.9
   10-Formyltetrahydrofolate + L-Methionyl-tRNA (Met) => N-Formylmethionyl-tRNA + H+ + 5,6,7,8-Tetrahydrofolate  (cytosol)
   Genes: ABAYE0022

5. Methionine adenosyltransferase, EC 2.5.1.6
   ATP C10H12N5O13P3 + H2O + L-Methionine => S-Adenosyl-L-methionine + Phosphate + Diphosphate  (cytosol)
   Genes: ABAYE2118

6. MS_1
   H+ + L-Homocysteine + 5 Methyltetrahydropteroyltri L glutamate C25H36N8O12 <=> Tetrahydropteroyltri L glutamate C24H34N8O12 + L-Methionine  (cytosol)
   Genes: glyA [ABAYE1171]

7. O succinylhomoserine lyase  H2S, EC 2.5.1.-, 2.5.1.48
   Hydrogen sulfide + O-Succinyl-L-homoserine <=> L-Homocysteine + Succinate  (cytosol)
   Genes: ABAYE1970

8. O-aceytlhomoserine thiol lyase
   O Acetyl L homoserine C6H11NO4 + Hydrogen sulfide <=> Acetate + L-Homocysteine  (cytosol)
   Genes: ABAYE0264

9. HCYSS2
   O Acetyl L homoserine C6H11NO4 + Reduced thioredoxin + Thiosulfate <=> Acetate + H+ + L-Homocysteine + Sulfite + Oxidized thioredoxin  (cytosol)
   Genes: ABAYE0264

10. S-adenosylhomocysteine nucleosidase, EC 3.2.2.9
   S-Adenosyl-L-homocysteine + H2O <=> Adenine + S-Ribosyl-L-homocysteine  (cytosol)
   Genes: ABAYE3028 or ABAYE3846

11. Homoserine O trans acetylase, EC 2.3.1.31
   Acetyl-CoA + L-Homoserine <=> O Acetyl L homoserine C6H11NO4 + CoA  (cytosol)
   Genes: ABAYE3293

Subsystem: Methionine metabolism